# Glycine, serine and threonine metabolism - Enterobacter hormaechei subsp. hoffmannii ECNIH3
KEGG pathway ecla00260
Organism: Enterobacter hormaechei subsp. hoffmannii ECNIH3 (Prokaryotes > Bacteria > Enterobacteria > Enterobacter)
The steps and any description are KEGG's general ones. This genome's genes are matched to them by orthology.
Class: Metabolism > Amino acid metabolism

Threonine biosynthesis, aspartate => homoserine => threonine (module M00018, complete in this genome):
1. L-Aspartate => 4-Phospho-L-aspartate. ATP + L-Aspartate <=> ADP + 4-Phospho-L-aspartate (R00480, EC 2.7.2.4). Catalysed by aspartate kinase: ECNIH3_01590; bifunctional aspartokinase / homoserine dehydrogenase 1: thrA (ECNIH3_03330); bifunctional aspartokinase / homoserine dehydrogenase 2: metL (ECNIH3_21510).
2. 4-Phospho-L-aspartate => L-Aspartate 4-semialdehyde. L-Aspartate 4-semialdehyde + Orthophosphate + NADP+ <=> 4-Phospho-L-aspartate + NADPH + H+ (R02291, EC 1.2.1.11). Catalysed by aspartate-semialdehyde dehydrogenase: ECNIH3_20560.
3. L-Aspartate 4-semialdehyde <=> L-Homoserine. L-Homoserine + NAD+ <=> L-Aspartate 4-semialdehyde + NADH + H+ (R01773, EC 1.1.1.3). Catalysed by bifunctional aspartokinase / homoserine dehydrogenase 1: thrA; bifunctional aspartokinase / homoserine dehydrogenase 2: metL. Alternatively: L-Homoserine + NADP+ <=> L-Aspartate 4-semialdehyde + NADPH + H+ (R01775, EC 1.1.1.3). Catalysed by bifunctional aspartokinase / homoserine dehydrogenase 1: thrA; bifunctional aspartokinase / homoserine dehydrogenase 2: metL.
4. L-Homoserine => O-Phospho-L-homoserine. ATP + L-Homoserine <=> ADP + O-Phospho-L-homoserine (R01771, EC 2.7.1.39). Catalysed by homoserine kinase: ECNIH3_03335.
5. O-Phospho-L-homoserine => L-Threonine. O-Phospho-L-homoserine + H2O <=> L-Threonine + Orthophosphate (R01466, EC 4.2.3.1). Catalysed by threonine synthase: ECNIH3_03340.

Serine biosynthesis, glycerate-3P => serine (module M00020, complete in this genome):
1. 3-Phospho-D-glycerate <=> 3-Phosphonooxypyruvate. 3-Phospho-D-glycerate + NAD+ <=> 3-Phosphonooxypyruvate + NADH + H+ (R01513, EC 1.1.1.95). Catalysed by D-3-phosphoglycerate dehydrogenase / 2-oxoglutarate reductase: ECNIH3_17860, ECNIH3_20890.
2. 3-Phosphonooxypyruvate <=> O-Phospho-L-serine. O-Phospho-L-serine + 2-Oxoglutarate <=> 3-Phosphonooxypyruvate + L-Glutamate (R04173, EC 2.6.1.52). Catalysed by phosphoserine aminotransferase: ECNIH3_07480.
3. O-Phospho-L-serine => L-Serine. O-Phospho-L-serine + H2O <=> L-Serine + Orthophosphate (R00582, EC 3.1.3.3). Catalysed by phosphoserine phosphatase: serB (ECNIH3_03260).

Betaine biosynthesis, choline => betaine (module M00555, complete in this genome):
1. Choline => Betaine aldehyde. Choline + Acceptor <=> Betaine aldehyde + Reduced acceptor (R01025, EC 1.1.99.1). Catalysed by choline dehydrogenase: ECNIH3_05710.
2. Betaine aldehyde => Betaine. Betaine aldehyde + NAD+ + H2O <=> Betaine + NADH + 2 H+ (R02565, EC 1.2.1.8). Catalysed by betaine-aldehyde dehydrogenase: ECNIH3_05715. Alternatively: Betaine aldehyde + NADP+ + H2O <=> Betaine + NADPH + 2 H+ (R02566, EC 1.2.1.8). Catalysed by betaine-aldehyde dehydrogenase: ECNIH3_05715.

Glycine cleavage system (module M00621, complete in this genome):
1. Glycine + Lipoylprotein <=> [Protein]-S8-aminomethyldihydrolipoyllysine + CO2 (R03425, EC 1.4.4.2). Catalysed by glycine cleavage system P protein (glycine dehydrogenase): ECNIH3_17815.
2. [Protein]-S8-aminomethyldihydrolipoyllysine + Tetrahydrofolate <=> Dihydrolipoylprotein + 5,10-Methylenetetrahydrofolate + Ammonia (R04125, EC 2.1.2.10). Catalysed by glycine cleavage system T protein (aminomethyltransferase): gcvT (ECNIH3_17825).
3. Dihydrolipoylprotein => Lipoylprotein. Dihydrolipoylprotein + NAD+ <=> Lipoylprotein + NADH + H+ (R03815, EC 1.8.1.4). Catalysed by dihydrolipoyl dehydrogenase: ECNIH3_03795.
4. From the substrate of step 2: Glycine + Tetrahydrofolate => Ammonia + 5,10-Methylenetetrahydrofolate. Glycine + Tetrahydrofolate + NAD+ <=> 5,10-Methylenetetrahydrofolate + Ammonia + CO2 + NADH + H+ (R01221, EC 1.4.1.27). Catalysed by glycine cleavage system P protein (glycine dehydrogenase): ECNIH3_17815; dihydrolipoyl dehydrogenase: ECNIH3_03795; glycine cleavage system T protein (aminomethyltransferase): gcvT; glycine cleavage system H protein: ECNIH3_17820.

Cysteine biosynthesis, homocysteine + serine => cysteine (module M00338, complete in this genome):
1. L-Serine + L-Homocysteine => L-Cystathionine. L-Serine + L-Homocysteine <=> L-Cystathionine + H2O (R01290, EC 4.2.1.22). Catalysed by cystathionine beta-synthase: ECNIH3_09125.
2. L-Cystathionine <=> L-Cysteine. L-Cystathionine + H2O <=> L-Cysteine + Ammonia + 2-Oxobutanoate (R01001, EC 4.4.1.1). Catalysed by cystathionine gamma-lyase: ECNIH3_09120.

Further reactions:
- L-Aspartate 4-semialdehyde => L-2,4-Diaminobutanoate. L-Glutamate + L-Aspartate 4-semialdehyde <=> 2-Oxoglutarate + L-2,4-Diaminobutanoate (R06977, EC 2.6.1.76). Catalysed by diaminobutyrate-2-oxoglutarate transaminase: ECNIH3_14440.
- Glycine <=> L-Serine. 5,10-Methylenetetrahydrofolate + Glycine + H2O <=> Tetrahydrofolate + L-Serine (R00945, EC 2.1.2.1). Catalysed by glycine hydroxymethyltransferase: ECNIH3_15995.
- L-Serine => Pyruvate. L-Serine <=> Pyruvate + Ammonia (R00220, EC 4.3.1.17, 4.3.1.19). Catalysed by L-serine dehydratase: ECNIH3_12755, ECNIH3_17205; threonine dehydratase: ECNIH3_19140, ECNIH3_21350.
- L-2,4-Diaminobutanoate => 1,3-Diaminopropane. L-2,4-Diaminobutanoate <=> 1,3-Diaminopropane + CO2 (R07650, EC 4.1.1.86). Catalysed by L-2,4-diaminobutyrate decarboxylase: ECNIH3_14445.
- L-Threonine <=> Glycine. L-Threonine <=> Glycine + Acetaldehyde (R00751, EC 4.1.2.48). Catalysed by threonine aldolase: ECNIH3_07310.
- Glycine <=> L-2-Amino-3-oxobutanoic acid. Acetyl-CoA + Glycine <=> CoA + L-2-Amino-3-oxobutanoic acid (R00371, EC 2.3.1.29). Catalysed by glycine C-acetyltransferase: ECNIH3_00895.
- Aminoacetone => Methylglyoxal. Aminoacetone + H2O + Oxygen <=> Methylglyoxal + Ammonia + Hydrogen peroxide (R02529, EC 1.4.3.21). Catalysed by primary-amine oxidase: tynA (ECNIH3_10055).
- Glycine <=> L-Allothreonine. L-Allothreonine <=> Glycine + Acetaldehyde (R06171, EC 4.1.2.48). Catalysed by threonine aldolase: ECNIH3_07310.
- L-Allothreonine => L-2-Amino-3-oxobutanoic acid. L-Allothreonine + NADP+ <=> L-2-Amino-3-oxobutanoic acid + NADPH + H+ (R10851, EC 1.1.1.381). Catalysed by 3-hydroxy acid dehydrogenase / malonic semialdehyde reductase: ECNIH3_09910.
- L-Threonine => 2-Oxobutanoate. L-Threonine <=> 2-Oxobutanoate + Ammonia (R00996, EC 4.3.1.19). Catalysed by threonine dehydratase: ECNIH3_19140, ECNIH3_21350.
- L-Threonine => L-2-Amino-3-oxobutanoic acid. L-Threonine + NAD+ <=> L-2-Amino-3-oxobutanoic acid + NADH + H+ (R01465, EC 1.1.1.103). Catalysed by threonine 3-dehydrogenase: tdh (ECNIH3_00900).
- L-Serine <=> D-Serine (R00589, EC 5.1.1.10). Catalysed by amino-acid racemase: ECNIH3_17405.
- D-Serine <=> Pyruvate. D-Serine <=> Pyruvate + Ammonia (R00221, EC 4.3.1.18). Catalysed by D-serine dehydratase: ECNIH3_00330.
- L-Serine => L-Cysteine. L-Serine + Hydrogen sulfide <=> L-Cysteine + H2O (R00891, EC 4.2.1.22). Catalysed by cystathionine beta-synthase: ECNIH3_09125.
- L-Serine => Phosphatidylserine. CDP-diacylglycerol + L-Serine <=> CMP + Phosphatidylserine (R01800, EC 2.7.8.8). Catalysed by CDP-diacylglycerol---serine O-phosphatidyltransferase: pssA (ECNIH3_16225).
- L-Serine => L-Tryptophan. L-Serine + Indoleglycerol phosphate <=> L-Tryptophan + D-Glyceraldehyde 3-phosphate + H2O (R02722, EC 4.2.1.20). Catalysed by tryptophan synthase alpha chain: ECNIH3_11780; tryptophan synthase beta chain: ECNIH3_11775.
- D-Glycerate <=> Hydroxypyruvate. D-Glycerate + NAD+ <=> Hydroxypyruvate + NADH + H+ (R01388, EC 1.1.1.81). Catalysed by glyoxylate/hydroxypyruvate/2-ketogluconate reductase: ECNIH3_01265; glyoxylate/hydroxypyruvate reductase: ghrA (ECNIH3_07955).
- D-Glycerate <=> Hydroxypyruvate. D-Glycerate + NADP+ <=> Hydroxypyruvate + NADPH + H+ (R01392, EC 1.1.1.79, 1.1.1.81). Catalysed by glyoxylate/hydroxypyruvate/2-ketogluconate reductase: ECNIH3_01265; glyoxylate/hydroxypyruvate reductase: ghrA.
- D-Glycerate => 2-Phospho-D-glycerate. D-Glycerate + ATP <=> 2-Phospho-D-glycerate + ADP (R08572, EC 2.7.1.165). Catalysed by glycerate 2-kinase: ECNIH3_17145, ECNIH3_19150.
- 2-Phospho-D-glycerate <=> 3-Phospho-D-glycerate (R01518, EC 5.4.2.11, 5.4.2.12). Catalysed by 2,3-bisphosphoglycerate-dependent phosphoglycerate mutase: gpmA (ECNIH3_06540); 2,3-bisphosphoglycerate-independent phosphoglycerate mutase: ECNIH3_00930; 2,3-bisphosphoglycerate-dependent phosphoglycerate mutase: ECNIH3_03305.

Modules complete in this genome:
- Serine biosynthesis, glycerate-3P => serine (M00020)
- Cysteine biosynthesis, homocysteine + serine => cysteine (M00338)
- Threonine biosynthesis, aspartate => homoserine => threonine (M00018)
- Betaine biosynthesis, choline => betaine (M00555)
- Glycine cleavage system (M00621)
